Model Exported from COBRA Toolbox (emilpaulitz/PCM): MetaCyc:4-aminobutanoate degradation I
Organism: an organism or community that the file does not name
3 reactions.

reaction | equation | compartment | EC | gene rule | PMID
succinate-semialdehyde:NAD+ oxidoreductase | H2O, water + Succinate semialdehyde + NAD+ + 0.448197 prot_standard => NADH + Succinate + H+, proton | chloroplast | 1.2.1.16, 1.2.1.24 | - | -
4-aminobutanoate:2-oxoglutarate aminotransferase | alpha-Ketoglutarate, 2-Oxoglutarate + H+, proton + 4-Aminobutanoate + 0.448197 prot_standard => Glutamate + Succinate semialdehyde | chloroplast | 2.6.1.19 | - | -
4-aminobutanoate:2-oxoglutarate aminotransferase (reversible) | Glutamate + Succinate semialdehyde + 0.448197 prot_standard => alpha-Ketoglutarate, 2-Oxoglutarate + H+, proton + 4-Aminobutanoate | chloroplast | 2.6.1.19 | - | -